AGORA2 Salmonella enterica subsp enterica serovar Typhimurium str STm1: Taurine and hypotaurine metabolism
Organism: Salmonella enterica subsp enterica serovar Typhimurium str STm1
3 reactions and 7 genes.

- L-cysteate(1-) + H+ -> CO2 + Taurine in the cytosol. 3-Sulfoalanine Carboxy-Lyase (EC 4.1.1.15, 4.1.1.29), encoded by WP_000978690.1 or WP_001278579.1.
- L-arginine + Taurine <-> Ornithine + Taurocyamine in the cytosol. L-arginine:taurine amidinotransferase, encoded by B571_RS32730 or B571_RS41510 or WP_000130175.1 or B571_RS46965.
- H2O + Hypotaurine + NAD+ <-> H+ + NADH + Taurine in the cytosol. Hypotaurine:NAD+ Oxidoreductase, encoded by WP_000160774.1.

Genes: WP_000978690.1, WP_001278579.1, B571_RS32730, B571_RS41510, WP_000130175.1, B571_RS46965, WP_000160774.1